Exchange and demand reactions in Lacticaseibacillus rhamnosus
Subsystem of Lactobacillus rhamnosus strain R19-3 (Tjmoutinho/Lactobacillus), a genome-scale metabolic model of Lacticaseibacillus rhamnosus. It holds 106 reactions.

Boundary reactions, extracellular, both ways: H+; L-methionine R-oxide; Pb; Glycine; L-alanylglycine; ala-L-Thr-L; ala-L-glu-L; Salicin; Cd2+; GLUM; D-Fructose; Glycerol-3-phosphate; H2O; Cu2+; D-Mannitol; Cys-Gly; GLCN; NH3; hexanesulfonate; Fe2+; Maltose; Glycerol; Gly-Met; Phosphate; L-Methionine; Choline sulfate; Zn2+; Choline; ala-L-asp-L; Sucrose; Melibiose; ethanesulfonate; Dulcose; Taurine; Gly-Phe; D-Serine; L-Serine; Xylose; D-Methionine; N-Acetyl-D-glucosamine; Butyro-betaine; Gly-Cys; Ursin; LACT; XAN; Gly-Gln; Riboflavin; Amylotriose; Sorbitol; D-Alanine; Mg; D-Mannose; Thyminose; Isethionate; butanesulfonate; L-Lysine; BET; Gly-Tyr; fe3; Na+; Mn2+; Co2+; ARSENOBETAINE; L-Methionine S-oxide; Hg2+; Ala-Leu; L-Cysteate; gly-asp-L; D-Glucose; MOPS; TRHL; D-Ribose; crotonobetaine; Sulfoacetate; gly-pro-L; Maltohexaose; Gly-Leu; O2; gly-glu-L; methanesulfonate; Ala-Gln; Uracil; L-Glutamine; met-L-ala-L; gly-asn-L; K+; Ala-His; Thiamin; CELB; L-Inositol; CO2; Spermidine; Sulfate; Folate; L-Tryptophan; Ca2+; Cl-; Nicotinamide ribonucleotide; L-Isoleucine; L-Valine; PAN; L-Arginine; Heme; ocdca; Menaquinone 7.

Boundary reactions, cytosol, both ways: Biomass.